A KEGG organism pathway
Organism: Pseudomonas muyukensis (Prokaryotes > Bacteria > other Gammaproteobacteria > Pseudomonas) (part 3 of 9)
Genes are placed on KEGG's reference pathway by orthology. The organism may not use every step.

Reaction sequence 20
3) Sarcosine <=> Glycine. Sarcosine + H2O + Oxygen <=> Glycine + Formaldehyde + Hydrogen peroxide (R00610, EC 1.5.3.1). Catalysed by sarcosine oxidase, subunit alpha: KSS95_01325; sarcosine oxidase, subunit beta: KSS95_01335; sarcosine oxidase, subunit delta: KSS95_01330; sarcosine oxidase, subunit gamma: KSS95_01320. Alternatively: Sarcosine + Tetrahydrofolate + Oxygen <=> Glycine + 5,10-Methylenetetrahydrofolate + Hydrogen peroxide (R12967, EC 1.5.3.24). Catalysed by sarcosine oxidase, subunit alpha: KSS95_01325; sarcosine oxidase, subunit beta: KSS95_01335; sarcosine oxidase, subunit delta: KSS95_01330; sarcosine oxidase, subunit gamma: KSS95_01320. Alternatively: Sarcosine + 2 Oxidized ferredoxin + H2O <=> Glycine + Formaldehyde + 2 Reduced ferredoxin + 2 H+ (R13029, EC 1.5.7.3). Catalysed by N,N-dimethylglycine/sarcosine dehydrogenase: dgcA; N,N-dimethylglycine/sarcosine dehydrogenase ferredoxin subunit: dgcB; N,N-dimethylglycine/sarcosine catabolism electron transfer flavoprotein subunit alpha: KSS95_01390; N,N-dimethylglycine/sarcosine catabolism electron transfer flavoprotein subunit beta: KSS95_01385.
4) Glycine <=> L-Serine. 5,10-Methylenetetrahydrofolate + Glycine + H2O <=> Tetrahydrofolate + L-Serine (R00945, EC 2.1.2.1). Catalysed by glycine hydroxymethyltransferase: KSS95_01340, KSS95_24080.
5) L-Serine <=> Pyruvate. L-Serine <=> Pyruvate + Ammonia (R00220, EC 4.3.1.17, 4.3.1.19). Catalysed by L-serine dehydratase: KSS95_01460, KSS95_14435, KSS95_22670; threonine dehydratase: ilvA (KSS95_04285), ilvA (KSS95_14305), KSS95_20725; L-serine/L-threonine ammonia-lyase: KSS95_17730.

Reaction sequence 21
1) D-Fructose 6-phosphate <=> D-Glucosamine 6-phosphate. L-Glutamine + D-Fructose 6-phosphate <=> L-Glutamate + D-Glucosamine 6-phosphate (R00768, EC 2.6.1.16). Catalysed by glutamine---fructose-6-phosphate transaminase (isomerizing): glmS (KSS95_03215), KSS95_22365.
2) D-Glucosamine 6-phosphate <=> alpha-D-Glucosamine 1-phosphate. alpha-D-Glucosamine 1-phosphate <=> D-Glucosamine 6-phosphate (R02060, EC 5.4.2.10). Catalysed by phosphoglucosamine mutase: glmM (KSS95_06490).
3) alpha-D-Glucosamine 1-phosphate <=> N-Acetyl-alpha-D-glucosamine 1-phosphate. Acetyl-CoA + alpha-D-Glucosamine 1-phosphate <=> CoA + N-Acetyl-alpha-D-glucosamine 1-phosphate (R05332, EC 2.3.1.157). Catalysed by bifunctional UDP-N-acetylglucosamine pyrophosphorylase / glucosamine-1-phosphate N-acetyltransferase: glmU (KSS95_03205).
4) N-Acetyl-alpha-D-glucosamine 1-phosphate <=> UDP-N-acetyl-alpha-D-glucosamine. UTP + N-Acetyl-alpha-D-glucosamine 1-phosphate <=> Diphosphate + UDP-N-acetyl-alpha-D-glucosamine (R00416, EC 2.7.7.23). Catalysed by bifunctional UDP-N-acetylglucosamine pyrophosphorylase / glucosamine-1-phosphate N-acetyltransferase: glmU.
5) UDP-N-acetyl-alpha-D-glucosamine <=> UDP-N-acetyl-3-(1-carboxyvinyl)-D-glucosamine. Phosphoenolpyruvate + UDP-N-acetyl-alpha-D-glucosamine <=> UDP-N-acetyl-3-(1-carboxyvinyl)-D-glucosamine + Orthophosphate (R00660, EC 2.5.1.7). Catalysed by UDP-N-acetylglucosamine 1-carboxyvinyltransferase: murA (KSS95_22780).
6) UDP-N-acetyl-3-(1-carboxyvinyl)-D-glucosamine <=> UDP-N-acetylmuramate. UDP-N-acetylmuramate + NAD+ <=> UDP-N-acetyl-3-(1-carboxyvinyl)-D-glucosamine + NADH + H+ (R03191, EC 1.3.1.98). Catalysed by UDP-N-acetylmuramate dehydrogenase: murB (KSS95_10340). Alternatively: UDP-N-acetylmuramate + NADP+ <=> UDP-N-acetyl-3-(1-carboxyvinyl)-D-glucosamine + NADPH + H+ (R03192, EC 1.3.1.98). Catalysed by UDP-N-acetylmuramate dehydrogenase: murB.

Reaction sequence 22
1) Chorismate <=> Anthranilate. Chorismate + Ammonia <=> Anthranilate + Pyruvate + H2O (R00985, EC 4.1.3.27). Catalysed by anthranilate synthase component I: trpE (KSS95_00815); anthranilate synthase component II: KSS95_00805. Alternatively: Chorismate + L-Glutamine <=> Anthranilate + Pyruvate + L-Glutamate (R00986, EC 4.1.3.27). Catalysed by anthranilate synthase component I: trpE; anthranilate synthase component II: KSS95_00805.
2) Anthranilate <=> N-(5-Phospho-D-ribosyl)anthranilate. N-(5-Phospho-D-ribosyl)anthranilate + Diphosphate <=> Anthranilate + 5-Phospho-alpha-D-ribose 1-diphosphate (R01073, EC 2.4.2.18). Catalysed by anthranilate phosphoribosyltransferase: trpD (KSS95_00800).
3) N-(5-Phospho-D-ribosyl)anthranilate <=> 1-(2-Carboxyphenylamino)-1-deoxy-D-ribulose 5-phosphate (R03509, EC 5.3.1.24). Catalysed by phosphoribosylanthranilate isomerase: KSS95_10595.
4) 1-(2-Carboxyphenylamino)-1-deoxy-D-ribulose 5-phosphate <=> Indoleglycerol phosphate. 1-(2-Carboxyphenylamino)-1-deoxy-D-ribulose 5-phosphate <=> Indoleglycerol phosphate + CO2 + H2O (R03508, EC 4.1.1.48). Catalysed by indole-3-glycerol phosphate synthase: trpC (KSS95_00795).
5) Indoleglycerol phosphate <=> L-Tryptophan. L-Serine + Indoleglycerol phosphate <=> L-Tryptophan + D-Glyceraldehyde 3-phosphate + H2O (R02722, EC 4.2.1.20). Catalysed by tryptophan synthase alpha chain: trpA (KSS95_02940); tryptophan synthase beta chain: trpB (KSS95_02935).

Reaction sequence 23
1) L-Glutamate <=> N-Acetyl-L-glutamate. Acetyl-CoA + L-Glutamate <=> CoA + N-Acetyl-L-glutamate (R00259, EC 2.3.1.1). Catalysed by glutamate N-acetyltransferase / amino-acid N-acetyltransferase: argJ (KSS95_07765); amino-acid N-acetyltransferase: argA (KSS95_02005).
2) N-Acetyl-L-glutamate <=> N-Acetyl-L-glutamate 5-phosphate. ATP + N-Acetyl-L-glutamate <=> ADP + N-Acetyl-L-glutamate 5-phosphate (R02649, EC 2.7.2.8). Catalysed by acetylglutamate kinase: argB (KSS95_03640).
3) N-Acetyl-L-glutamate 5-phosphate <=> N-Acetyl-L-glutamate 5-semialdehyde. N-Acetyl-L-glutamate 5-semialdehyde + Orthophosphate + NADP+ <=> N-Acetyl-L-glutamate 5-phosphate + NADPH + H+ (R03443, EC 1.2.1.38). Catalysed by N-acetyl-gamma-glutamyl-phosphate reductase: argC (KSS95_00745), argC (KSS95_17570).
4) N-Acetyl-L-glutamate 5-semialdehyde <=> N-Acetylornithine. N-Acetylornithine + 2-Oxoglutarate <=> N-Acetyl-L-glutamate 5-semialdehyde + L-Glutamate (R02283, EC 2.6.1.11). Catalysed by acetylornithine/N-succinyldiaminopimelate aminotransferase: KSS95_01085.
5) N-Acetylornithine <=> L-Ornithine. N-Acetylornithine + H2O <=> Acetate + L-Ornithine (R00669, EC 3.5.1.16). Catalysed by acetylornithine deacetylase: argE (KSS95_02010), argE (KSS95_16355). Alternatively: N-Acetylornithine + L-Glutamate <=> L-Ornithine + N-Acetyl-L-glutamate (R02282, EC 2.3.1.35). Catalysed by glutamate N-acetyltransferase / amino-acid N-acetyltransferase: argJ.

Reaction sequence 24 (genes listed for only part of it)
1) trans-Cinnamate <=> cis-3-(3-Carboxyethenyl)-3,5-cyclohexadiene-1,2-diol. Reaction R06783. No gene is listed for this step.
2) cis-3-(3-Carboxyethenyl)-3,5-cyclohexadiene-1,2-diol <=> trans-2,3-Dihydroxycinnamate. Reaction R06785. No gene is listed for this step.
3) From the substrate of step 1: trans-Cinnamate <=> trans-3-Hydroxycinnamate. Reaction R06781. No gene is listed for this step.
4) trans-3-Hydroxycinnamate <=> trans-2,3-Dihydroxycinnamate. trans-3-Hydroxycinnamate + Oxygen + NADH + H+ <=> trans-2,3-Dihydroxycinnamate + H2O + NAD+ (R06787, EC 1.14.13.127). Catalysed by 3-(3-hydroxy-phenyl)propionate hydroxylase: KSS95_17265, KSS95_17300.
5) trans-2,3-Dihydroxycinnamate <=> 2-Hydroxy-6-ketononatrienedioate. trans-2,3-Dihydroxycinnamate + Oxygen <=> 2-Hydroxy-6-ketononatrienedioate (R06788, EC 1.13.11.16). Catalysed by 2,3-dihydroxyphenylpropionate 1,2-dioxygenase: mhpB (KSS95_17260).
6) 2-Hydroxy-6-ketononatrienedioate <=> 2-Hydroxy-2,4-pentadienoate. 2-Hydroxy-6-ketononatrienedioate + H2O <=> 2-Hydroxy-2,4-pentadienoate + Fumarate (R06789, EC 3.7.1.14). Catalysed by 2-hydroxy-6-oxonona-2,4-dienedioate hydrolase: KSS95_17255.
7) 2-Hydroxy-2,4-pentadienoate <=> 4-Hydroxy-2-oxopentanoate. 2-Hydroxy-2,4-pentadienoate + H2O <=> 4-Hydroxy-2-oxopentanoate (R02601, EC 4.2.1.80). Catalysed by 2-keto-4-pentenoate hydratase: mhpD (KSS95_17250).
8) 4-Hydroxy-2-oxopentanoate <=> Acetaldehyde. Acetaldehyde + Pyruvate <=> 4-Hydroxy-2-oxopentanoate (R00750, EC 4.1.3.39). Catalysed by 4-hydroxy 2-oxovalerate aldolase: dmpG (KSS95_17240).
9) Acetaldehyde <=> Acetyl-CoA. Acetaldehyde + CoA + NAD+ <=> Acetyl-CoA + NADH + H+ (R00228, EC 1.2.1.10). Catalysed by acetaldehyde dehydrogenase: KSS95_17245.

Reaction sequence 25
1) UDP <=> dUDP. Reaction R02018 (KSS95_09145, KSS95_09140, KSS95_18725), as in step 7 of reaction sequence 15.
2) dUDP <=> dUTP. Reaction R02331 (ndk), as in step 8 of reaction sequence 15.
3) dUTP <=> dUMP. dUTP + H2O <=> dUMP + Diphosphate (R02100, EC 3.6.1.23). Catalysed by dUTP diphosphatase: dut (KSS95_03650).
4) dUMP <=> dTMP. dUMP + 5,10-Methylenetetrahydrofolate <=> Dihydrofolate + dTMP (R02101, EC 2.1.1.45). Catalysed by thymidylate synthase: KSS95_04320.
5) dTMP <=> dTDP. ATP + dTMP <=> ADP + dTDP (R02094, EC 2.7.4.9). Catalysed by dTMP kinase: tmk (KSS95_10415).
6) dTDP <=> dTTP. ATP + dTDP <=> ADP + dTTP (R02093, EC 2.7.4.6). Catalysed by nucleoside-diphosphate kinase: ndk.

Reaction sequence 26 (genes listed for only part of it)
1) AMP <=> IMP. Reaction R00181. No gene is listed for this step.
2) IMP <=> Inosine. IMP + H2O <=> Inosine + Orthophosphate (R01126, EC 3.1.3.5, 3.1.3.-). Catalysed by 5'-nucleotidase: KSS95_17550; 5'/3'-nucleotidase: surE (KSS95_21705); GMP/IMP 5'-nucleotidase: yrfG (KSS95_01880).
3) From the substrate of step 1: AMP <=> Adenosine. AMP + H2O <=> Adenosine + Orthophosphate (R00183, EC 3.1.3.5). Catalysed by 5'-nucleotidase: KSS95_17550; 5'/3'-nucleotidase: surE.
4) Adenosine <=> Inosine. Adenosine + H2O <=> Inosine + Ammonia (R01560, EC 3.5.4.4). Catalysed by purine-nucleoside/S-methyl-5'-thioadenosine phosphorylase / adenosine deaminase: pgeF (KSS95_06860).
5) Inosine <=> Hypoxanthine. Inosine + Orthophosphate <=> Hypoxanthine + alpha-D-Ribose 1-phosphate (R01863, EC 2.4.2.1). Catalysed by purine-nucleoside/S-methyl-5'-thioadenosine phosphorylase / adenosine deaminase: pgeF; purine/pyrimidine-nucleoside phosphorylase: KSS95_11120.
6) Hypoxanthine <=> Xanthine. Hypoxanthine + NAD+ + H2O <=> Xanthine + NADH + H+ (R01768, EC 1.17.1.4). Catalysed by xanthine dehydrogenase small subunit: xdhA (KSS95_10970); xanthine dehydrogenase large subunit: xdhB (KSS95_10965).
7) Xanthine <=> Urate. Xanthine + NAD+ + H2O <=> Urate + NADH + H+ (R02103, EC 1.17.1.4). Catalysed by xanthine dehydrogenase small subunit: xdhA; xanthine dehydrogenase large subunit: xdhB.

Reaction sequence 27
1) IMP <=> Xanthosine 5'-phosphate. IMP + NAD+ + H2O <=> Xanthosine 5'-phosphate + NADH + H+ (R01130, EC 1.1.1.205). Catalysed by IMP dehydrogenase: guaB (KSS95_22475).
2) Xanthosine 5'-phosphate <=> GMP. ATP + Xanthosine 5'-phosphate + Ammonia <=> AMP + Diphosphate + GMP (R01230, EC 6.3.5.2). Catalysed by GMP synthase (glutamine-hydrolysing): guaA (KSS95_22470). Alternatively: ATP + Xanthosine 5'-phosphate + L-Glutamine + H2O <=> AMP + Diphosphate + GMP + L-Glutamate (R01231, EC 6.3.5.2). Catalysed by GMP synthase (glutamine-hydrolysing): guaA.
3) GMP <=> GDP. ATP + GMP <=> ADP + GDP (R00332, EC 2.7.4.8). Catalysed by guanylate kinase: gmk (KSS95_03595).
4) GDP <=> GTP. ATP + GDP <=> ADP + GTP (R00330, EC 2.7.4.6). Catalysed by nucleoside-diphosphate kinase: ndk.

Reaction sequence 28
1) UMP <=> UDP. ATP + UMP <=> ADP + UDP (R00158, EC 2.7.4.22). Catalysed by uridylate kinase: pyrH (KSS95_21835).
2) UDP <=> UTP. ATP + UDP <=> ADP + UTP (R00156, EC 2.7.4.6). Catalysed by nucleoside-diphosphate kinase: ndk.
3) UTP <=> CTP. ATP + UTP + Ammonia <=> ADP + Orthophosphate + CTP (R00571, EC 6.3.4.2). Catalysed by CTP synthase: KSS95_21755. Alternatively: ATP + UTP + L-Glutamine + H2O <=> ADP + Orthophosphate + CTP + L-Glutamate (R00573, EC 6.3.4.2). Catalysed by CTP synthase: KSS95_21755.
4) CTP <=> CDP. ATP + CDP <=> ADP + CTP (R00570, EC 2.7.4.6). Catalysed by nucleoside-diphosphate kinase: ndk.

Reaction sequence 29
1) L-Tyrosine <=> 3-(4-Hydroxyphenyl)pyruvate. L-Tyrosine + 2-Oxoglutarate <=> 3-(4-Hydroxyphenyl)pyruvate + L-Glutamate (R00734, EC 2.6.1.1, 2.6.1.57, 2.6.1.9). Catalysed by aspartate aminotransferase: KSS95_20380; histidinol-phosphate aminotransferase: hisC; aromatic-amino-acid transaminase: KSS95_10470, KSS95_16925.
2) 3-(4-Hydroxyphenyl)pyruvate <=> Homogentisate. 3-(4-Hydroxyphenyl)pyruvate + Oxygen <=> Homogentisate + CO2 (R02521, EC 1.13.11.27). Catalysed by 4-hydroxyphenylpyruvate dioxygenase: hppD (KSS95_13620).
3) Homogentisate <=> 4-Maleylacetoacetate. Homogentisate + Oxygen <=> 4-Maleylacetoacetate (R02519, EC 1.13.11.5). Catalysed by homogentisate 1,2-dioxygenase: hmgA (KSS95_07205).
4) 4-Maleylacetoacetate <=> 4-Fumarylacetoacetate (R03181, EC 5.2.1.2). Catalysed by maleylacetoacetate isomerase: maiA (KSS95_07215).
5) 4-Fumarylacetoacetate <=> Acetoacetate + Fumarate. Acetoacetate + Fumarate <=> 4-Fumarylacetoacetate + H2O (R01364, EC 3.7.1.2). Catalysed by fumarylacetoacetase: fahA (KSS95_07210).

Reaction sequence 30
1) L-Histidine <=> Urocanate. L-Histidine <=> Urocanate + Ammonia (R01168, EC 4.3.1.3). Catalysed by histidine ammonia-lyase: hutH (KSS95_04865).
2) Urocanate <=> 4-Imidazolone-5-propanoate. 4-Imidazolone-5-propanoate <=> Urocanate + H2O (R02914, EC 4.2.1.49). Catalysed by urocanate hydratase: hutU (KSS95_04860).
3) 4-Imidazolone-5-propanoate <=> N-Formimino-L-glutamate. 4-Imidazolone-5-propanoate + H2O <=> N-Formimino-L-glutamate (R02288, EC 3.5.2.7). Catalysed by imidazolonepropionase: hutI (KSS95_04875).
4) N-Formimino-L-glutamate <=> N-Formyl-L-glutamate. N-Formimino-L-glutamate + H2O <=> N-Formyl-L-glutamate + Ammonia (R02286, EC 3.5.3.13). Catalysed by formimidoylglutamate deiminase: KSS95_04845.
5) N-Formyl-L-glutamate <=> L-Glutamate. N-Formyl-L-glutamate + H2O <=> Formate + L-Glutamate (R00525, EC 3.5.1.68). Catalysed by N-formylglutamate deformylase: hutG (KSS95_04880).

Reaction sequence 31
1) L-Aspartate <=> Iminoaspartate. L-Aspartate + Oxygen <=> Iminoaspartate + Hydrogen peroxide (R00481, EC 1.4.3.16). Catalysed by L-aspartate oxidase: nadB (KSS95_08470).
2) Iminoaspartate <=> Quinolinate. Quinolinate + 2 H2O + Orthophosphate <=> Iminoaspartate + Glycerone phosphate (R04292, EC 2.5.1.72). Catalysed by quinolinate synthase: nadA (KSS95_21165).
3) Quinolinate <=> Nicotinate D-ribonucleotide. Nicotinate D-ribonucleotide + Diphosphate + CO2 <=> Quinolinate + 5-Phospho-alpha-D-ribose 1-diphosphate (R03348, EC 2.4.2.19). Catalysed by nicotinate-nucleotide pyrophosphorylase (carboxylating): nadC (KSS95_23550).
4) Nicotinate D-ribonucleotide <=> Deamino-NAD+. ATP + Nicotinate D-ribonucleotide <=> Diphosphate + Deamino-NAD+ (R03005, EC 2.7.7.18). Catalysed by nicotinate-nucleotide adenylyltransferase: nadD (KSS95_00060).
5) Deamino-NAD+ <=> NAD+. ATP + Deamino-NAD+ + Ammonia <=> AMP + Diphosphate + NAD+ (R00189, EC 6.3.1.5). Catalysed by NAD+ synthase: nadE (KSS95_05655).

Reaction sequence 32
1) Pantothenate <=> D-4'-Phosphopantothenate. ATP + Pantothenate <=> ADP + D-4'-Phosphopantothenate (R03018, EC 2.7.1.33). Catalysed by type III pantothenate kinase: KSS95_00690.
2) D-4'-Phosphopantothenate <=> (R)-4'-Phosphopantothenoyl-L-cysteine. CTP + D-4'-Phosphopantothenate + L-Cysteine <=> CMP + Diphosphate + (R)-4'-Phosphopantothenoyl-L-cysteine (R04231, EC 6.3.2.5). Catalysed by phosphopantothenoylcysteine decarboxylase / phosphopantothenate---cysteine ligase: coaBC (KSS95_03655).
3) (R)-4'-Phosphopantothenoyl-L-cysteine <=> Pantetheine 4'-phosphate. (R)-4'-Phosphopantothenoyl-L-cysteine <=> Pantetheine 4'-phosphate + CO2 (R03269, EC 4.1.1.36). Catalysed by phosphopantothenoylcysteine decarboxylase / phosphopantothenate---cysteine ligase: coaBC.
4) Pantetheine 4'-phosphate <=> Dephospho-CoA. ATP + Pantetheine 4'-phosphate <=> Diphosphate + Dephospho-CoA (R03035, EC 2.7.7.3). Catalysed by pantetheine-phosphate adenylyltransferase: coaD (KSS95_04410).
5) Dephospho-CoA <=> CoA. ATP + Dephospho-CoA <=> ADP + CoA (R00130, EC 2.7.1.24). Catalysed by dephospho-CoA kinase: coaE (KSS95_06925).

Reaction sequence 33
1) Pimeloyl-[acyl-carrier protein] <=> 8-Amino-7-oxononanoate. Pimeloyl-[acyl-carrier protein] + L-Alanine <=> 8-Amino-7-oxononanoate + Acyl-carrier protein + CO2 (R10124, EC 2.3.1.47). Catalysed by 8-amino-7-oxononanoate synthase: bioF (KSS95_01130).
2) New starting compound: Pimeloyl-CoA <=> 8-Amino-7-oxononanoate. Pimeloyl-CoA + L-Alanine <=> 8-Amino-7-oxononanoate + CoA + CO2 (R03210, EC 2.3.1.47). Catalysed by 8-amino-7-oxononanoate synthase: bioF.
3) 8-Amino-7-oxononanoate <=> 7,8-Diaminononanoate. S-Adenosyl-L-methionine + 8-Amino-7-oxononanoate <=> S-Adenosyl-4-methylthio-2-oxobutanoate + 7,8-Diaminononanoate (R03231, EC 2.6.1.62). Catalysed by adenosylmethionine---8-amino-7-oxononanoate aminotransferase: KSS95_05110.
4) 7,8-Diaminononanoate <=> Dethiobiotin. ATP + 7,8-Diaminononanoate + CO2 <=> ADP + Orthophosphate + Dethiobiotin (R03182, EC 6.3.3.3). Catalysed by dethiobiotin synthetase: bioD (KSS95_01115).
5) Dethiobiotin <=> Biotin. Dethiobiotin + Sulfur donor + 2 S-Adenosyl-L-methionine + 2 e- + 2 H+ <=> Biotin + 2 L-Methionine + 2 5'-Deoxyadenosine (R01078, EC 2.8.1.6). Catalysed by biotin synthase: bioB (KSS95_01135).

Reaction sequence 34
1) 3,4-Dihydroxyphenylacetate <=> 2-Hydroxy-5-carboxymethylmuconate semialdehyde. 3,4-Dihydroxyphenylacetate + Oxygen <=> 2-Hydroxy-5-carboxymethylmuconate semialdehyde (R03303, EC 1.13.11.15). Catalysed by 3,4-dihydroxyphenylacetate 2,3-dioxygenase: hpaD (KSS95_15005).
2) 2-Hydroxy-5-carboxymethylmuconate semialdehyde <=> 5-Carboxymethyl-2-hydroxymuconate. 2-Hydroxy-5-carboxymethylmuconate semialdehyde + NAD+ + H2O <=> 5-Carboxymethyl-2-hydroxymuconate + NADH + H+ (R04418, EC 1.2.1.60). Catalysed by 5-carboxymethyl-2-hydroxymuconic-semialdehyde dehydrogenase: hpaE (KSS95_15010).
3) 5-Carboxymethyl-2-hydroxymuconate <=> 5-Carboxy-2-oxohept-3-enedioate (R04379, EC 5.3.3.10). Catalysed by 5-carboxymethyl-2-hydroxymuconate isomerase: KSS95_15000, KSS95_20945.
4) 5-Carboxy-2-oxohept-3-enedioate <=> 2-Hydroxyhepta-2,4-dienedioate. 5-Carboxy-2-oxohept-3-enedioate <=> 2-Hydroxyhepta-2,4-dienedioate + CO2 (R04380, EC 4.1.1.68). Catalysed by 5-oxopent-3-ene-1,2,5-tricarboxylate decarboxylase / 2-hydroxyhepta-2,4-diene-1,7-dioate isomerase: KSS95_15015, KSS95_15020.
5) 2-Hydroxyhepta-2,4-dienedioate <=> 2-Oxohept-3-enedioate. 2-Oxohept-3-enedioate <=> 2-Hydroxyhepta-2,4-dienedioate (R04134, EC 5.3.3.-). Catalysed by 5-oxopent-3-ene-1,2,5-tricarboxylate decarboxylase / 2-hydroxyhepta-2,4-diene-1,7-dioate isomerase: KSS95_15015, KSS95_15020.

Reaction sequence 35
1) L-Arginine <=> N2-Succinyl-L-arginine. Succinyl-CoA + L-Arginine <=> CoA + N2-Succinyl-L-arginine (R00832, EC 2.3.1.109). Catalysed by arginine N-succinyltransferase: astA (KSS95_20315), aruF (KSS95_20320).
2) N2-Succinyl-L-arginine <=> N2-Succinyl-L-ornithine. N2-Succinyl-L-arginine + 2 H2O <=> N2-Succinyl-L-ornithine + CO2 + 2 Ammonia (R04189, EC 3.5.3.23). Catalysed by succinylarginine dihydrolase: astB (KSS95_20305).
3) N2-Succinyl-L-ornithine <=> N-Succinyl-L-glutamate 5-semialdehyde. N2-Succinyl-L-ornithine + 2-Oxoglutarate <=> N-Succinyl-L-glutamate 5-semialdehyde + L-Glutamate (R04217, EC 2.6.1.81). Catalysed by succinylornithine aminotransferase: KSS95_20325.
4) N-Succinyl-L-glutamate 5-semialdehyde <=> N-Succinyl-L-glutamate. N-Succinyl-L-glutamate 5-semialdehyde + NAD+ + H2O <=> N-Succinyl-L-glutamate + NADH + H+ (R05049, EC 1.2.1.71). Catalysed by succinylglutamic semialdehyde dehydrogenase: astD (KSS95_20310).
5) N-Succinyl-L-glutamate <=> L-Glutamate. N-Succinyl-L-glutamate + H2O <=> L-Glutamate + Succinate (R00411, EC 3.5.1.96). Catalysed by succinylglutamate desuccinylase: astE (KSS95_20295).

Reaction sequence 36
1) GTP <=> (8S)-3',8-Cyclo-7,8-dihydroguanosine 5'-triphosphate. GTP + S-Adenosyl-L-methionine + Reduced acceptor <=> (8S)-3',8-Cyclo-7,8-dihydroguanosine 5'-triphosphate + 5'-Deoxyadenosine + L-Methionine + Acceptor (R09394, EC 4.1.99.22). Catalysed by GTP 3',8-cyclase: KSS95_10440, moaA (KSS95_20970).
2) (8S)-3',8-Cyclo-7,8-dihydroguanosine 5'-triphosphate <=> Precursor Z. (8S)-3',8-Cyclo-7,8-dihydroguanosine 5'-triphosphate + H2O <=> Precursor Z + Diphosphate (R11372, EC 4.6.1.17). Catalysed by cyclic pyranopterin monophosphate synthase: moaC (KSS95_07495), moaC (KSS95_15385).
3) Precursor Z <=> Molybdopterin. Precursor Z + 2 Thiocarboxy-[sulfur-carrier protein] <=> Molybdopterin + 2 Sulfur-carrier protein (R09395, EC 2.8.1.12). Catalysed by molybdopterin synthase catalytic subunit: moaE (KSS95_07505).
4) Molybdopterin <=> Adenylated molybdopterin. ATP + Molybdopterin <=> Diphosphate + Adenylated molybdopterin (R09726, EC 2.7.7.75). Catalysed by molybdopterin adenylyltransferase: moaB (KSS95_11280), moaB (KSS95_15375), moaB (KSS95_20980).
5) Adenylated molybdopterin <=> Molybdoenzyme molybdenum cofactor. Adenylated molybdopterin + Molybdate <=> Molybdoenzyme molybdenum cofactor + AMP + H2O (R09735, EC 2.10.1.1). Catalysed by molybdopterin molybdotransferase: KSS95_11285.

Reaction sequence 37
1) IMP <=> N6-(1,2-Dicarboxyethyl)-AMP. GTP + IMP + L-Aspartate <=> GDP + Orthophosphate + N6-(1,2-Dicarboxyethyl)-AMP (R01135, EC 6.3.4.4). Catalysed by adenylosuccinate synthase: KSS95_05575.
2) N6-(1,2-Dicarboxyethyl)-AMP <=> AMP. N6-(1,2-Dicarboxyethyl)-AMP <=> Fumarate + AMP (R01083, EC 4.3.2.2). Catalysed by adenylosuccinate lyase: purB.
3) AMP <=> ADP. ATP + AMP <=> 2 ADP (R00127, EC 2.7.4.3). Catalysed by adenylate kinase: adk (KSS95_21985).
4) ADP <=> ATP. ATP + NDP <=> ADP + Nucleoside triphosphate (R00331, EC 2.7.4.6). Catalysed by nucleoside-diphosphate kinase: ndk.

Reaction sequence 38
1) D-Ribulose 5-phosphate <=> D-Arabinose 5-phosphate. D-Arabinose 5-phosphate <=> D-Ribulose 5-phosphate (R01530, EC 5.3.1.13). Catalysed by arabinose-5-phosphate isomerase: KSS95_22815.
2) D-Arabinose 5-phosphate <=> 3-Deoxy-D-manno-octulosonate 8-phosphate. 3-Deoxy-D-manno-octulosonate 8-phosphate + Orthophosphate <=> Phosphoenolpyruvate + D-Arabinose 5-phosphate + H2O (R03254, EC 2.5.1.55). Catalysed by 2-dehydro-3-deoxyphosphooctonate aldolase (KDO 8-P synthase): kdsA (KSS95_21750).
3) 3-Deoxy-D-manno-octulosonate 8-phosphate <=> 3-Deoxy-D-manno-octulosonate. 3-Deoxy-D-manno-octulosonate 8-phosphate + H2O <=> 3-Deoxy-D-manno-octulosonate + Orthophosphate (R03350, EC 3.1.3.45). Catalysed by 3-deoxy-D-manno-octulosonate 8-phosphate phosphatase (KDO 8-P phosphatase): KSS95_22820.
4) 3-Deoxy-D-manno-octulosonate <=> CMP-3-deoxy-D-manno-octulosonate. CTP + 3-Deoxy-D-manno-octulosonate <=> Diphosphate + CMP-3-deoxy-D-manno-octulosonate (R03351, EC 2.7.7.38). Catalysed by 3-deoxy-manno-octulosonate cytidylyltransferase (CMP-KDO synthetase): kdsB (KSS95_10330).

Reaction sequence 39
1) beta-D-Glucose 6-phosphate <=> D-Glucono-1,5-lactone 6-phosphate. Reaction R02736 (zwf), as in step 1 of reaction sequence 5.
2) D-Glucono-1,5-lactone 6-phosphate <=> 6-Phospho-D-gluconate. Reaction R02035 (pgl), as in step 2 of reaction sequence 5.
3) 6-Phospho-D-gluconate <=> 2-Dehydro-3-deoxy-6-phospho-D-gluconate. 6-Phospho-D-gluconate <=> 2-Dehydro-3-deoxy-6-phospho-D-gluconate + H2O (R02036, EC 4.2.1.12). Catalysed by phosphogluconate dehydratase: edd (KSS95_22585).
4) 2-Dehydro-3-deoxy-6-phospho-D-gluconate <=> D-Glyceraldehyde 3-phosphate + Pyruvate (R05605, EC 4.1.2.14). Catalysed by 2-dehydro-3-deoxyphosphogluconate aldolase / (4S)-4-hydroxy-2-oxoglutarate aldolase: KSS95_22515.

Reaction sequence 40
1) Sulfate <=> Adenylyl sulfate. ATP + Sulfate <=> Diphosphate + Adenylyl sulfate (R00529, EC 2.7.7.4). Catalysed by bifunctional enzyme CysN/CysC: cysN (KSS95_07555); sulfate adenylyltransferase subunit 2: cysD (KSS95_07550).
2) Adenylyl sulfate <=> 3'-Phosphoadenylyl sulfate. ATP + Adenylyl sulfate <=> ADP + 3'-Phosphoadenylyl sulfate (R00509, EC 2.7.1.25). Catalysed by bifunctional enzyme CysN/CysC: cysN.
3) 3'-Phosphoadenylyl sulfate <=> Sulfite. Thioredoxin + 3'-Phosphoadenylyl sulfate <=> Thioredoxin disulfide + Sulfite + Adenosine 3',5'-bisphosphate (R02021, EC 1.8.4.8). Catalysed by phosphoadenosine phosphosulfate reductase: KSS95_18290.
4) Sulfite <=> Hydrogen sulfide. Hydrogen sulfide + 3 NADP+ + 3 H2O <=> Sulfite + 3 NADPH + 3 H+ (R00858, EC 1.8.1.2). Catalysed by sulfite reductase (NADPH) flavoprotein alpha-component: KSS95_09490, KSS95_23150; sulfite reductase (NADPH) hemoprotein beta-component: KSS95_12425.

Reaction sequence 41
1) Glycine + Lipoylprotein <=> [Protein]-S8-aminomethyldihydrolipoyllysine + CO2 (R03425, EC 1.4.4.2). Catalysed by glycine cleavage system P protein (glycine dehydrogenase): gcvP (KSS95_02040), gcvP (KSS95_22665).
2) [Protein]-S8-aminomethyldihydrolipoyllysine + Tetrahydrofolate <=> Dihydrolipoylprotein + 5,10-Methylenetetrahydrofolate + Ammonia (R04125, EC 2.1.2.10). Catalysed by glycine cleavage system T protein (aminomethyltransferase): gcvT (KSS95_02050), gcvT (KSS95_22675).
3) Dihydrolipoylprotein <=> Lipoylprotein. Dihydrolipoylprotein + NAD+ <=> Lipoylprotein + NADH + H+ (R03815, EC 1.8.1.4). Catalysed by dihydrolipoyl dehydrogenase: lpdA.
4) From the substrate of step 2: Glycine + Tetrahydrofolate <=> Ammonia + 5,10-Methylenetetrahydrofolate. Glycine + Tetrahydrofolate + NAD+ <=> 5,10-Methylenetetrahydrofolate + Ammonia + CO2 + NADH + H+ (R01221, EC 1.4.1.27). Catalysed by glycine cleavage system P protein (glycine dehydrogenase): gcvP; dihydrolipoyl dehydrogenase: lpdA; glycine cleavage system T protein (aminomethyltransferase): gcvT; glycine cleavage system H protein: gcvH (KSS95_02045), gcvH (KSS95_22660).

Reaction sequence 42
1) 3-Methyl-2-oxobutanoic acid + Acetyl-CoA <=> alpha-Isopropylmalate. alpha-Isopropylmalate + CoA <=> Acetyl-CoA + 3-Methyl-2-oxobutanoic acid + H2O (R01213, EC 2.3.3.13). Catalysed by 2-isopropylmalate synthase: leuA (KSS95_22505).
2) alpha-Isopropylmalate => (2R,3S)-3-Isopropylmalate. alpha-Isopropylmalate <=> 2-Isopropylmaleate + H2O (R03968, EC 4.2.1.33). Catalysed by 3-isopropylmalate/(R)-2-methylmalate dehydratase large subunit: leuC (KSS95_10560); 3-isopropylmalate/(R)-2-methylmalate dehydratase small subunit: leuD (KSS95_10565). Then: (2R,3S)-3-Isopropylmalate <=> 2-Isopropylmaleate + H2O (R04001, EC 4.2.1.33). Catalysed by 3-isopropylmalate/(R)-2-methylmalate dehydratase large subunit: leuC; 3-isopropylmalate/(R)-2-methylmalate dehydratase small subunit: leuD.
3) (2R,3S)-3-Isopropylmalate <=> 4-Methyl-2-oxopentanoate. (2R,3S)-3-Isopropylmalate + NAD+ <=> (2S)-2-Isopropyl-3-oxosuccinate + NADH + H+ (R04426, EC 1.1.1.85). Catalysed by 3-isopropylmalate dehydrogenase: leuB (KSS95_10570). Then: 4-Methyl-2-oxopentanoate + CO2 <=> (2S)-2-Isopropyl-3-oxosuccinate (R01652). Non-enzymatic.

Reaction sequence 43 (genes listed for only part of it)
1) Acetyl-CoA <=> Malonyl-CoA. ATP + Acetyl-CoA + HCO3- <=> ADP + Orthophosphate + Malonyl-CoA (R00742, EC 6.4.1.2). Catalysed by acetyl-CoA carboxylase, biotin carboxylase subunit: accC (KSS95_05905); acetyl-CoA carboxylase carboxyl transferase subunit alpha: KSS95_21765; acetyl-CoA carboxylase carboxyl transferase subunit beta: accD (KSS95_10600); acetyl-CoA carboxylase biotin carboxyl carrier protein: accB (KSS95_05910).
2) Malonyl-CoA <=> Malonyl-[acyl-carrier protein]. Malonyl-CoA + Acyl-carrier protein <=> CoA + Malonyl-[acyl-carrier protein] (R01626, EC 2.3.1.39). Catalysed by [acyl-carrier-protein] S-malonyltransferase: fabD (KSS95_10385).
3) From the substrate of step 1: Acetyl-CoA <=> Acetyl-[acyl-carrier protein]. Reaction R01624. No gene is listed for this step.
4) Acetyl-[acyl-carrier protein] + Malonyl-[acyl-carrier protein] <=> Acetoacetyl-[acp]. Reaction R04355 (fabB, fabF), as in step 1 of reaction sequence 1.
- Alternative to steps 3-4: Acetyl-CoA + Malonyl-[acyl-carrier protein] <=> Acetoacetyl-[acp]. Acetyl-CoA + Malonyl-[acyl-carrier protein] <=> Acetoacetyl-[acp] + CoA + CO2 (R10707, EC 2.3.1.180). Catalysed by 3-oxoacyl-[acyl-carrier-protein] synthase III: KSS95_20085.

Reaction sequence 44
1) D-Glucose 1-phosphate <=> dTDP-glucose. dTTP + D-Glucose 1-phosphate <=> Diphosphate + dTDP-glucose (R02328, EC 2.7.7.24). Catalysed by glucose-1-phosphate thymidylyltransferase: rfbA (KSS95_01840).
2) dTDP-glucose <=> dTDP-4-oxo-6-deoxy-D-glucose. dTDP-glucose <=> dTDP-4-oxo-6-deoxy-D-glucose + H2O (R06513, EC 4.2.1.46). Catalysed by dTDP-glucose 4,6-dehydratase: rfbB (KSS95_01835).
3) dTDP-4-oxo-6-deoxy-D-glucose <=> dTDP-4-dehydro-beta-L-rhamnose (R06514, EC 5.1.3.13). Catalysed by dTDP-4-dehydrorhamnose 3,5-epimerase: rfbC (KSS95_01845).
4) dTDP-4-dehydro-beta-L-rhamnose <=> dTDP-L-rhamnose. dTDP-L-rhamnose + NADP+ <=> dTDP-4-dehydro-beta-L-rhamnose + NADPH + H+ (R02777, EC 1.1.1.133). Catalysed by dTDP-4-dehydrorhamnose reductase: KSS95_00375, rfbD (KSS95_01850).

Reaction sequence 45
1) Octanoyl-[acp] <=> [Lipoyl-carrier protein E2]-N6-octanoyl-L-lysine. Octanoyl-[acp] + Lipoyl-carrier protein E2 <=> [Lipoyl-carrier protein E2]-N6-octanoyl-L-lysine + Acyl-carrier protein (R12427, EC 2.3.1.181). Catalysed by lipoyl(octanoyl) transferase: lipB (KSS95_00015).

Name of this pathway: Metabolic pathways - Pseudomonas muyukensis
KEGG pathway pmuy01100
